A KEGG organism pathway
Organism: Pseudomonas sp. NBB (Prokaryotes > Bacteria > other Gammaproteobacteria > Pseudomonas)
Projected from a reference pathway through KEGG orthologs, so not all of it need apply to this organism.
Only part of this genome's gene assignments is listed here.

[Genes]
- rpoA (NY023_02445): DNA-directed RNA polymerase subunit alpha [K03040; EC 2.7.7.6]
- rpoB (NY023_02285): DNA-directed RNA polymerase subunit beta [K03043; EC 2.7.7.6]
- rpoC (NY023_02290): DNA-directed RNA polymerase subunit beta' [K03046; EC 2.7.7.6]
- rpoZ (NY023_26930): DNA-directed RNA polymerase subunit omega [K03060; EC 2.7.7.6]

Name of this pathway: RNA polymerase - Pseudomonas sp. NBB
KEGG pathway psnd03020
Class: Genetic Information Processing > Transcription
